Aminoacyl-tRNA biosynthesis in Methanosphaera stadtmanae (metagenomic species pangenome msp_1311)
Subsystem of Gut microbiome atlas model msp_1311, a genome-scale metabolic model of Methanosphaera stadtmanae (metagenomic species pangenome msp_1311). It holds 16 reactions.
The model file names no subsystems; reactions are grouped by the subsystem or pathway that their identifiers have in BiGG, VMH, KEGG or MetaCyc, so a group may be only a fragment of its pathway.

1. L-Tyrosine:tRNA(Tyr) ligase (AMP-forming), EC 6.1.1.1
   ATP + H+ + L-Tyrosine + tRNA(Tyr) => PPi + AMP + L-Tyrosyl-tRNA(Tyr)  (cytosol)

2. L-Alanine:tRNA(Ala) ligase (AMP-forming), EC 6.1.1.7
   ATP + L-Alanine + H+ + tRNA(Ala) => PPi + AMP + L-Alanyl-tRNA  (cytosol)

3. L-Arginine:tRNA(Arg) ligase (AMP-forming), EC 6.1.1.19
   ATP + L-Arginine + H+ + tRNA(Arg) => PPi + AMP + L-Arginyl-tRNA  (cytosol)

4. L-Cysteine:tRNA(Cys) ligase (AMP-forming), EC 6.1.1.16
   ATP + H+ + L-Cysteine + tRNA(Cys) => PPi + AMP + L-Cysteinyl-tRNA(Cys)  (cytosol)

5. Glycine:tRNA(Gly) ligase (AMP-forming), EC 6.1.1.14
   ATP + Glycine + H+ + tRNA(Gly) => PPi + AMP + Glycyl-tRNA(Gly)  (cytosol)

6. L-Histidine:tRNA(His) ligase (AMP-forming), EC 6.1.1.21
   ATP + H+ + L-Histidine + tRNA(His) => PPi + AMP + L-Histidyl-tRNA(His)  (cytosol)

7. L-Isoleucine:tRNA(Ile) ligase (AMP-forming), EC 6.1.1.5
   ATP + H+ + L-Isoleucine + tRNA(Ile) => PPi + AMP + L-Isoleucyl-tRNA(Ile)  (cytosol)

8. L-Leucine:tRNA(Leu) ligase (AMP-forming), EC 6.1.1.4
   ATP + H+ + L-Leucine + tRNA(Leu) => PPi + AMP + L-Leucyl-tRNA  (cytosol)

9. L-Methionine:tRNAMet ligase (AMP-forming), EC 6.1.1.10
   ATP + L-Methionine + H+ + tRNA(Met) => PPi + AMP + L-Methionyl-tRNA  (cytosol)

10. L-Phenylalanine:tRNA(Ala) ligase (AMP-forming), EC 6.1.1.20
   ATP + L-Phenylalanine + H+ + tRNA(Phe) => PPi + AMP + L-Phenylalanyl-tRNA(Phe)  (cytosol)

11. L-Proline:tRNA(Pro) ligase (AMP-forming), EC 6.1.1.15
   ATP + H+ + L-Proline + tRNA(Pro) => PPi + AMP + L-Prolyl-tRNA(Pro)  (cytosol)

12. L-Serine:tRNA(Ser) ligase (AMP-forming), EC 6.1.1.11
   ATP + L-Serine + tRNA(Ser) => PPi + AMP + L-Seryl-tRNA(Ser)  (cytosol)

13. L-Threonine:tRNA(Thr) ligase (AMP-forming), EC 6.1.1.3
   ATP + L-Threonine + tRNA(Thr) => PPi + AMP + L-Threonyl-tRNA(Thr)  (cytosol)

14. L-Tryptophan -tRNA(Trp) ligase (AMP-forming), EC 6.1.1.2
   ATP + L-Tryptophan + H+ + tRNA(Trp) => PPi + AMP + L-Tryptophanyl-tRNA(Trp)  (cytosol)

15. L-Valine:tRNAVal ligase (AMP-forming), EC 6.1.1.9
   ATP + H+ + L-Valine + tRNA(Val) => PPi + AMP + L-Valyl-tRNA(Val)  (cytosol)

16. L-Aspartate:tRNA(Asp) ligase (AMP-forming), EC 6.1.1.12, 6.1.1.23
   ATP + L-Aspartate + H+ + tRNA(Asp) => PPi + AMP + L-Aspartyl-tRNA(Asp)  (cytosol)